One subsystem of AGORA2 Bifidobacterium breve DSM 20213, a genome-scale metabolic model of Bifidobacterium breve DSM 20213, version 2.01: 8 reactions and 11 genes.

1. D-Glutamate hydro-lyase (cyclizing)
   D-Glutamate <=> 5-Oxo-D-proline + H2O  (cytosol)
   Genes: BBBR_RS06145

2. glutamate racemase, EC 5.1.1.3
   D-Glutamate <=> L-glutamate  (cytosol)
   Genes: 518634.7.668.peg
   MetaNetX MNXR31606

3. L-Alanine Transaminase, EC 2.6.1.2
   2-Oxoglutarate + L-alanine <=> L-glutamate + Pyruvate  (cytosol)
   Genes: 518634.7.1028.peg
   Rhea 19456; KEGG R00258; MetaNetX MNXR95698

4. ATP:L-glutamate 1-phosphotransferase
   ATP + L-glutamate + H+ <=> ADP + L-Glutamyl 1-phosphate  (cytosol)
   Genes: BBBR_RS04755 [WP_014483752.1] or BBBR_RS04755

5. Glutamine Synthetase, EC 6.3.1.2
   ATP + L-glutamate + Ammonium => ADP + L-glutamine + H+ + phosphate  (cytosol)
   Genes: 518634.7.1728_18.peg or 518634.7.693_18.peg
   Rhea 16172; KEGG R00253; MetaNetX MNXR100024

6. L-Glutamate:NADP+ oxidoreductase (transaminating), EC 1.4.1.13
   2 L-glutamate + NADP+ <=> 2-Oxoglutarate + L-glutamine + H+ + NADPH  (cytosol)
   Genes: gltB [BBBR_RS04525] and BBBR_RS04530
   MetaNetX MNXR31609

7. glutamate dehydrogenase (NADP), EC 1.4.1.4
   L-glutamate + H2O + NADP+ <=> 2-Oxoglutarate + H+ + NADPH + Ammonium  (cytosol)
   Genes: 518634.7.83_8.peg
   MetaNetX MNXR82980

8. glutamate synthase (NADH2), EC 1.4.1.13
   2-Oxoglutarate + L-glutamine + H+ + NADH => 2 L-glutamate + NAD+  (cytosol)
   Genes: 518634.7.974_1.peg or 518634.7.975_2.peg
   MetaNetX MNXR31608

Genes: 518634.7.1028.peg, BBBR_RS04755, 518634.7.1728_18.peg, 518634.7.693_18.peg, 518634.7.83_8.peg, BBBR_RS06145, gltB, BBBR_RS04530, 518634.7.668.peg, 518634.7.974_1.peg, 518634.7.975_2.peg

Subsystem: Glutamate metabolism